Transport, extracellular in an organism or community that the file does not name
Subsystem of SRR9275557.asm1 (Gibbons-Lab/2021_microbiome_course_data), a genome-scale metabolic model of an organism or community that the file does not name. It holds 48 reactions and 30 genes.
The model file names no subsystems; reactions are grouped by the subsystem or pathway that their identifiers have in BiGG, VMH, KEGG or MetaCyc, so a group may be only a fragment of its pathway.

1. L arabinitol transport via passive diffusion
   L Arabinitol [extracellular space] ⇌ L Arabinitol [cytosol]
   MetaNetX MNXR95190

2. 4 aminobutyrate reversible transport in via proton symport
   4-Aminobutanoate [extracellular space] + H+ [extracellular space] → 4-Aminobutanoate [cytosol] + H+ [cytosol]
   Genes: k141_6_24
   Rhea 28915, 28916; MetaNetX MNXR94994

3. Acetaldehyde reversible transport
   Acetaldehyde [extracellular space] ⇌ Acetaldehyde [cytosol]
   Genes: none (spontaneous)
   MetaNetX MNXR95212

4. N-acetyl-D-mannosamine transport via PTS
   N-Acetyl-D-mannosamine [extracellular space] + Phosphoenolpyruvate [cytosol] → N-Acetyl-D-mannosamine 6-phosphate [cytosol] + Pyruvate [cytosol]
   Genes: k141_36_49
   MetaNetX MNXR95275

5. N-acetylneuraminate proton symport
   N-Acetylneuraminate [extracellular space] + H+ [extracellular space] → N-Acetylneuraminate [cytosol] + H+ [cytosol]
   Genes: k141_25_120
   Rhea 28987, 28988; MetaNetX MNXR95291

6. 2 oxoglutarate reversible transport via symport
   2-Oxoglutarate [extracellular space] + H+ [extracellular space] → 2-Oxoglutarate [cytosol] + H+ [cytosol]
   Genes: k141_42_75
   Rhea 29011, 29012; MetaNetX MNXR95661

7. L alanine reversible transport via proton symport
   L-Alanine [extracellular space] + H+ [extracellular space] → L-Alanine [cytosol] + H+ [cytosol]
   Genes: k141_18_36
   Rhea 29443, 29444; MetaNetX MNXR95704

8. Alanine-Sodium symporter
   L-Alanine [extracellular space] + Sodium [extracellular space] → L-Alanine [cytosol] + Sodium [cytosol]
   Genes: k141_18_36 or k141_32_113 or k141_32_24
   Rhea 29283, 29284; MetaNetX MNXR95692

9. L arganine reversible transport via proton symport
   L-Arginine [extracellular space] + H+ [extracellular space] → L-Arginine [cytosol] + H+ [cytosol]
   Genes: k141_32_24 or k141_6_24
   MetaNetX MNXR95953

10. ARGtiDF
   L-Arginine [extracellular space] ⇌ L-Arginine [cytosol]
   Genes: k141_32_113 or k141_32_24
   Rhea 32143, 32144; MetaNetX MNXR95951

11. Benzoate transport (diffusion)
   Benzoate [extracellular space] ⇌ Benzoate [cytosol]
   Genes: none (spontaneous)
   Rhea 32811, 32812; MetaNetX MNXR96370

12. CAATPS
   ATP [cytosol] + 2 Calcium [cytosol] + H2O [cytosol] → ADP [cytosol] + 2 Calcium [extracellular space] + H+ [extracellular space] + Phosphate [cytosol]
   Genes: k141_55_92
   MetaNetX MNXR96438

13. CO2 transporter via diffusion
   CO2 [extracellular space] ⇌ CO2 [cytosol]
   Genes: none (spontaneous)
   MetaNetX MNXR96810

14. Deoxyribose transport via ABC system
   ATP [cytosol] + Deoxyribose [extracellular space] + H2O [cytosol] → ADP [cytosol] + Deoxyribose [cytosol] + H+ [cytosol] + Phosphate [cytosol]
   Genes: k141_17_76 and k141_42_94 and k141_42_97
   MetaNetX MNXR97782

15. Ethanolamine transport via diffusion  extracellular
   Ethanolamine [extracellular space] ⇌ Ethanolamine [cytosol]
   Rhea 32747, 32748; MetaNetX MNXR97974

16. Iron  II  transport
   Fe2+ [extracellular space] → Fe2+ [cytosol]
   Genes: k141_48_42
   Rhea 28486, 28487; MetaNetX MNXR99505

17. Transport of N-Formimidoyl-L-Glutamate
   N-Formimidoyl-L-glutamate [cytosol] ⇌ N-Formimidoyl-L-glutamate [extracellular space]

18. Formate transport via diffusion
   Formate [cytosol] → Formate [extracellular space]
   Genes: k141_55_101
   Rhea 29679, 29680; MetaNetX MNXR99620

19. Glycoaldehydye reversible transport
   Glycolaldehyde [extracellular space] ⇌ Glycolaldehyde [cytosol]
   MetaNetX MNXR100061

20. Glyceraldehyde facilitated diffusion
   D-Glyceraldehyde [extracellular space] ⇌ D-Glyceraldehyde [cytosol]
   Genes: k141_36_50
   MetaNetX MNXR100311

21. Glycolate transport via diffusion
   Glycolate [extracellular space] ⇌ Glycolate [cytosol]
   Rhea 29447, 29448; MetaNetX MNXR100333

22. Glycerol transport via channel
   Glycerol [cytosol] ⇌ Glycerol [extracellular space]
   Genes: k141_36_50
   Rhea 29675, 29676; MetaNetX MNXR100343

23. Glycine reversible transport via proton symport
   Glycine [extracellular space] + H+ [extracellular space] → Glycine [cytosol] + H+ [cytosol]
   Genes: k141_18_36 or k141_18_40
   Rhea 28899, 28900; MetaNetX MNXR100368

24. Guanine reversible transport via proton symport
   Guanine [extracellular space] + H+ [extracellular space] → Guanine [cytosol] + H+ [cytosol]
   Genes: k141_32_129
   MetaNetX MNXR100466

25. H2O transport via diffusion
   H2O [extracellular space] ⇌ H2O [cytosol]
   Genes: k141_24_27 or k141_36_50 (can also be spontaneous)
   Rhea 29667, 29668; MetaNetX MNXR98641

26. Hypoxanthine reversible transport via proton symport
   H+ [extracellular space] + Hypoxanthine [extracellular space] → H+ [cytosol] + Hypoxanthine [cytosol]
   Genes: k141_32_129
   MetaNetX MNXR100748

27. Potassium reversible transport  via proton symport
   H+ [extracellular space] + Potassium [extracellular space] → H+ [cytosol] + Potassium [cytosol]
   Genes: k141_55_83 or k141_55_84 or (k141_55_83 and k141_55_84)
   Rhea 28490, 28491; MetaNetX MNXR100951

28. L lysine reversible transport via proton symport
   H+ [extracellular space] + L-Lysine [extracellular space] → H+ [cytosol] + L-Lysine [cytosol]
   Genes: k141_6_24
   Rhea 28911, 28912; MetaNetX MNXR101266

29. LYStiDF
   L-Lysine [extracellular space] ⇌ L-Lysine [cytosol]
   Genes: k141_24_3 or k141_32_113 or k141_32_24 or k141_6_24
   MetaNetX MNXR101269

30. Maltotetraose transport via ABC system, EC 3.6.3
   ATP [cytosol] + H2O [cytosol] + Maltotetraose [extracellular space] → ADP [cytosol] + H+ [cytosol] + Maltotetraose [cytosol] + Phosphate [cytosol]
   Genes: k141_17_130
   MetaNetX MNXR101360

31. Maltose transport in via proton symport
   H+ [extracellular space] + Maltose [extracellular space] → H+ [cytosol] + Maltose [cytosol]
   Genes: k141_25_120
   MetaNetX MNXR101365

32. D mannose transport in via proton symport
   H+ [extracellular space] + D-Mannose [extracellular space] → H+ [cytosol] + D-Mannose [cytosol]
   Genes: k141_11_15 or k141_17_138 or k141_25_120 or k141_52_66
   MetaNetX MNXR101403

33. Sodium proton antiporter  HNA is 11
   H+ [extracellular space] + Sodium [cytosol] → H+ [cytosol] + Sodium [extracellular space]
   Genes: k141_13_6 or k141_22_23
   Rhea 29419, 29420; MetaNetX MNXR101803

34. Nicotinamide acid uptake
   Nicotinamide [extracellular space] ⇌ Nicotinamide [cytosol]
   MetaNetX MNXR101918

35. Ammonia reversible transport
   Ammonium [extracellular space] ⇌ Ammonium [cytosol]
   Genes: k141_36_25
   Rhea 28747, 28748; MetaNetX MNXR101950

36. Phenylacetaldehyde transport  extracellular
   Phenylacetaldehyde [cytosol] ⇌ Phenylacetaldehyde [extracellular space]
   MetaNetX MNXR102312

37. Heme transport
   Protoheme [extracellular space] ⇌ Protoheme [cytosol]
   MetaNetX MNXR102625

38. Phosphate reversible transport via symport
   H+ [extracellular space] + Phosphate [extracellular space] → H+ [cytosol] + Phosphate [cytosol]
   Genes: k141_22_65
   Rhea 29939, 29940; MetaNetX MNXR102872

39. L proline reversible transport via proton symport
   H+ [extracellular space] + L-Proline [extracellular space] → H+ [cytosol] + L-Proline [cytosol]
   Genes: k141_18_40 or k141_35_56 or k141_42_75
   Rhea 28963, 28964; MetaNetX MNXR103211

40. Na+/Proline-L symporter
   Sodium [extracellular space] + L-Proline [extracellular space] → Sodium [cytosol] + L-Proline [cytosol]
   Genes: k141_35_56
   Rhea 28967, 28968; MetaNetX MNXR103197

41. Spermidine transport in via proton antiport
   H+ [extracellular space] + Spermidine [cytosol] → H+ [cytosol] + Spermidine [extracellular space]
   Rhea 28735, 28736; MetaNetX MNXR104497

42. Sucrose transport in via proton symport
   H+ [extracellular space] + Sucrose [extracellular space] → H+ [cytosol] + Sucrose [cytosol]
   Genes: k141_25_120
   MetaNetX MNXR104640

43. Uracil transport via facilated diffusion
   Uracil [extracellular space] ⇌ Uracil [cytosol]
   Genes: k141_22_59
   Rhea 27318, 27319; MetaNetX MNXR105147

44. Urea transport via facilitate diffusion
   Urea [extracellular space] ⇌ Urea [cytosol]
   Genes: k141_36_50
   Rhea 32799, 32800; MetaNetX MNXR105156

45. D xylose reversible transport
   D-Xylose [extracellular space] ⇌ D-Xylose [cytosol]
   Genes: k141_11_15
   MetaNetX MNXR105270

46. Ornithine transport via diffusion
   Ornithine [extracellular space] ⇌ Ornithine [cytosol]
   Genes: k141_32_113 or k141_32_24
   MetaNetX MNXR102223

47. Putrescine/ornithine antiporter
   Ornithine [cytosol] + Putrescine [extracellular space] ⇌ Ornithine [extracellular space] + Putrescine [cytosol]
   Genes: k141_32_113
   Rhea 28827, 28828; MetaNetX MNXR103336

48. Orntithine reversible transport in via proton symport
   H+ [extracellular space] + Ornithine [extracellular space] → H+ [cytosol] + Ornithine [cytosol]
   Genes: k141_6_24
   MetaNetX MNXR102224